Valine, leucine and isoleucine degradation in an organism or community that the file does not name
Subsystem of SRR9274601.asm1 (Gibbons-Lab/2021_microbiome_course_data), a genome-scale metabolic model of an organism or community that the file does not name. It holds 8 reactions and 8 genes.
The model file names no subsystems; reactions are grouped by the subsystem or pathway that their identifiers have in BiGG, VMH, KEGG or MetaCyc, so a group may be only a fragment of its pathway.

1. 2 Methylprop 2 enoyl CoA  2 Methylbut 2 enoyl CoA (ECOAH9ir), EC 4.2.1.17
   Trans-2-Methylbut-2-enoyl-CoA + H2O -> (S)-3-Hydroxy-2-methylbutyryl-CoA  (cytosol)
   Genes: k141_174_14

2. 3 hydroxyacyl CoA dehydrogenase  2 Methylacetoacetyl CoA (HACD9), EC 1.1.1.178, 1.1.1.35
   (S)-3-Hydroxy-2-methylbutyryl-CoA + NAD+ <-> 2-Methyl-3-acetoacetyl-CoA + H+ + NADH  (cytosol)
   Genes: k141_7_91

3. 2-Methylacetyl-CoA thiolase (MACCOAT), EC 2.3.1.16, 2.3.1.9
   2-Methyl-3-acetoacetyl-CoA + CoA -> Acetyl-CoA + Propanoyl-CoA  (cytosol)

4. Methylcrotonoyl-CoA carboxylase (MCCC), EC 6.4.1.4
   3-Methylbut-2-enoyl-CoA + ATP + Bicarbonate -> 3-Methylglutaconyl-CoA + ADP + H+ + Phosphate  (cytosol)
   Genes: k141_85_15 or (k141_85_15 and k141_85_17)

5. Methylglutaconyl-CoA hydratase (MGCH), EC 4.2.1.18
   3-Methylglutaconyl-CoA + H2O <-> Hydroxymethylglutaryl CoA  (cytosol)

6. 2-oxoisovalerate dehydrogenase (acylating; 4-methyl-2-oxopentaoate) (OIVD1r), EC 1.2.1.25
   4-Methyl-2-oxopentanoate + CoA + NAD+ <-> CO2 + Isovaleryl-CoA + NADH  (cytosol)
   Genes: (k141_127_130 and k141_127_131) or (k141_127_131 and k141_203_13) or (k141_127_131 and k141_265_36) or (k141_127_130 and k141_127_131 and k141_203_13) or (k141_127_130 and k141_127_131 and k141_265_36)

7. 2-oxoisovalerate dehydrogenase (acylating; 3-methyl-2-oxobutanoate) (OIVD2), EC 1.2.1.25
   3-Methyl-2-oxobutanoate + CoA + NAD+ -> CO2 + Isobutyryl-CoA + NADH  (cytosol)
   Genes: (k141_127_130 and k141_127_131) or (k141_127_131 and k141_203_13) or (k141_127_131 and k141_265_36) or (k141_127_130 and k141_127_131 and k141_203_13) or (k141_127_130 and k141_127_131 and k141_265_36)

8. 2-oxoisovalerate dehydrogenase (acylating; 3-methyl-2-oxopentanoate) (OIVD3), EC 1.2.1.25
   (S)-3-Methyl-2-oxopentanoate + CoA + NAD+ -> 2-Methylbutanoyl-CoA + CO2 + NADH  (cytosol)
   Genes: (k141_127_130 and k141_127_131) or (k141_127_131 and k141_203_13) or (k141_127_131 and k141_265_36) or (k141_127_130 and k141_127_131 and k141_203_13) or (k141_127_130 and k141_127_131 and k141_265_36)

Genes: k141_174_14, k141_7_91, k141_85_15, k141_85_17, k141_127_130, k141_127_131, k141_203_13, k141_265_36